Stanieria-Cyanosphaera (paromita98/RECONSTRUCTION-OF-GENOME-SCALE-METABOLIC-MODEL): heterolactic fermentation
Organism: Stanieria cyanosphaera
52 reactions and 15 genes.

1. acetyl-CoA:phosphate acetyltransferase (rxn00173_c0), EC 2.3.1.8
   Phosphate + Acetyl-CoA <-> CoA + Acetylphosphate  (cytosol)
   KEGG R00230; MetaNetX MNXR103319

2. ATP:D-glucose 6-phosphotransferase (rxn00216_c0), EC 2.7.1.1, 2.7.1.2
   D-Glucose + ATP -> H+ + ADP + D-glucose-6-phosphate  (cytosol)
   KEGG R00299; MetaNetX MNXR100612

3. D-glucose-6-phosphate aldose-ketose-isomerase (rxn00558_c0), EC 5.3.1.9
   D-glucose-6-phosphate <-> D-fructose-6-phosphate  (cytosol)
   Genes: NC_019748_1_2183164_2184684
   KEGG R00771; MetaNetX MNXR106678

4. beta-D-Glucose 6-phosphate ketol-isomerase (rxn02380_c0), EC 5.3.1.9
   beta-D-Glucose 6-phosphate <-> D-fructose-6-phosphate  (cytosol)
   Genes: NC_019748_1_2183164_2184684

5. D-glucose-6-phosphate:NADP+ 1-oxidoreductase (rxn00604_c0), EC 1.1.1.49
   NADP + D-glucose-6-phosphate <-> H+ + NADPH + 6-phospho-D-glucono-1-5-lactone  (cytosol)
   Genes: NC_019748_1_3429457_3427973
   KEGG R00835; MetaNetX MNXR99907

6. 6-Phospho-D-glucono-1,5-lactone lactonohydrolase (rxn01476_c0), EC 3.1.1.31
   H2O + 6-phospho-D-glucono-1-5-lactone -> H+ + 6-Phospho-D-gluconate  (cytosol)
   KEGG R02035; MetaNetX MNXR102539

7. beta-D-Glucose-6-phosphate:NADP+ 1-oxoreductase (rxn01975_c0), EC 1.1.1.49
   NADP + beta-D-Glucose 6-phosphate <-> H+ + NADPH + 6-phospho-D-glucono-1-5-lactone  (cytosol)
   Genes: NC_019748_1_3429457_3427973
   KEGG R02736; MetaNetX MNXR99903

8. D-glucose-6-phosphate:NADP+ 1-oxidoreductase (rxn15072_c0), EC 1.1.1.49
   NADP + 6-O-phosphonato-alpha-D-glucopyranose <-> H+ + NADPH + 6-phospho-D-glucono-1-5-lactone  (cytosol)
   Genes: NC_019748_1_3429457_3427973

9. alpha-D-Glucose 6-phosphate ketol-isomerase (rxn01977_c0), EC 5.3.1.9
   D-glucose-6-phosphate <-> beta-D-Glucose 6-phosphate  (cytosol)
   Genes: NC_019748_1_2183164_2184684

10. 2-phospho-D-glycerate hydro-lyase (phosphoenolpyruvate-forming) (rxn00459_c0), EC 4.2.1.11
   2-Phospho-D-glycerate <-> H2O + Phosphoenolpyruvate  (cytosol)
   Genes: NC_019748_1_716775_718037
   KEGG R00658; MetaNetX MNXR97932

11. ATP:pyruvate 2-O-phosphotransferase (rxn00148_c0), EC 2.7.1.40
   H+ + ADP + Phosphoenolpyruvate -> Pyruvate + ATP  (cytosol)
   Genes: NC_019748_1_1276876_1275155 or NC_019748_1_433252_431846
   KEGG R00200; MetaNetX MNXR103371

12. (S)-Lactate:NAD+ oxidoreductase (rxn00499_c0), EC 1.1.1.27
   NAD + L-Lactate <-> H+ + Pyruvate + NADH  (cytosol)
   Genes: NC_019765_1_171322_172248
   KEGG R00703; MetaNetX MNXR101040

13. (R)-Lactate:NAD+ oxidoreductase (rxn00500_c0), EC 1.1.1.28
   NAD + D-Lactate <-> H+ + Pyruvate + NADH  (cytosol)
   KEGG R00704; MetaNetX MNXR101037

14. GTP:pyruvate 2-O-phosphotransferase (rxn00304_c0), EC 2.7.1.40
   H+ + Phosphoenolpyruvate + GDP -> Pyruvate + GTP  (cytosol)
   Genes: NC_019748_1_1276876_1275155 or NC_019748_1_433252_431846
   KEGG R00430; MetaNetX MNXR100460

15. CTP:pyruvate 2-O-phosphotransferase (rxn00411_c0), EC 2.7.1.40
   H+ + Phosphoenolpyruvate + CDP -> Pyruvate + CTP  (cytosol)
   Genes: NC_019748_1_1276876_1275155 or NC_019748_1_433252_431846
   KEGG R00572; MetaNetX MNXR103373

16. UTP:pyruvate 2-O-phosphotransferase (rxn00460_c0), EC 2.7.1.40
   H+ + UDP + Phosphoenolpyruvate -> Pyruvate + UTP  (cytosol)
   Genes: NC_019748_1_1276876_1275155 or NC_019748_1_433252_431846
   KEGG R00659; MetaNetX MNXR103372

17. ITP:pyruvate 2-O-phosphotransferase (rxn00517_c0), EC 2.7.1.40
   H+ + Phosphoenolpyruvate + IDP -> Pyruvate + ITP  (cytosol)
   Genes: NC_019748_1_1276876_1275155 or NC_019748_1_433252_431846
   KEGG R00724; MetaNetX MNXR103374

18. dATP:pyruvate 2-O-phosphotransferase (rxn00840_c0), EC 2.7.1.40
   H+ + Phosphoenolpyruvate + dADP -> Pyruvate + dATP  (cytosol)
   Genes: NC_019748_1_1276876_1275155 or NC_019748_1_433252_431846
   KEGG R01138; MetaNetX MNXR97145

19. dGTP:pyruvate 2-O-phosphotransferase (rxn01354_c0), EC 2.7.1.40
   H+ + Phosphoenolpyruvate + dGDP -> Pyruvate + dGTP  (cytosol)
   Genes: NC_019748_1_1276876_1275155 or NC_019748_1_433252_431846
   KEGG R01858; MetaNetX MNXR95613

20. NTP:pyruvate O2-phosphotransferase (rxn01667_c0), EC 2.7.1.40
   H+ + Phosphoenolpyruvate + NDP -> Pyruvate + NTP  (cytosol)
   Genes: NC_019748_1_1276876_1275155 or NC_019748_1_433252_431846
   KEGG R02320; MetaNetX MNXR107441

21. Ethanol:NAD+ oxidoreductase (rxn00543_c0), EC 1.1.1.1
   NAD + Ethanol <-> H+ + NADH + Acetaldehyde  (cytosol)
   Genes: NC_019748_1_3754520_3757081 or NC_019748_1_3991164_3990058
   KEGG R00754; MetaNetX MNXR95725

22. ATP:D-fructose 6-phosphotransferase (rxn00547_c0), EC 2.7.1.4
   ATP + D-Fructose -> H+ + ADP + D-fructose-6-phosphate  (cytosol)
   KEGG R00760; MetaNetX MNXR106668

23. Glycerol:NAD+ oxidoreductase (rxn00763_c0), EC 1.1.1.1
   NAD + Glycerol <-> H+ + NADH + D-Glyceraldehyde  (cytosol)
   Genes: NC_019748_1_3754520_3757081 or NC_019748_1_3991164_3990058 or NC_019748_1_95174_94347
   KEGG R01036; MetaNetX MNXR95709

24. 2,3-bisphospho-D-glycerate 2-phosphohydrolase (rxn01104_c0), EC 5.4.2.11, 3.1.3.13
   H2O + DPG -> Phosphate + 2 H+ + 3-Phosphoglycerate  (cytosol)

25. ATP:3-phospho-D-glycerate 1-phosphotransferase (rxn01100_c0), EC 2.7.2.3
   3-Phosphoglycerate + ATP <-> ADP + 1,3-Bisphospho-D-glycerate  (cytosol)
   Genes: NC_019748_1_2772015_2773208
   KEGG R01512; MetaNetX MNXR102538

26. D-Glyceraldehyde-3-phosphate:NAD+ oxidoreductase(phosphorylating) (rxn00781_c0), EC 1.2.1.12
   Phosphate + NAD + Glyceraldehyde3-phosphate <-> H+ + NADH + 1,3-Bisphospho-D-glycerate  (cytosol)
   Genes: NC_019748_1_268209_267211 or NC_019748_1_715552_716580
   KEGG R01061; MetaNetX MNXR100040

27. 2-Phospho-D-glycerate 2,3-phosphomutase (rxn01106_c0), EC 5.4.2.12
   2-Phospho-D-glycerate <-> 3-Phosphoglycerate  (cytosol)
   Genes: NC_019748_1_3184955_3186481
   KEGG R01518; MetaNetX MNXR102547

28. D-Ribulose-5-phosphate 3-epimerase (rxn01116_c0), EC 5.1.3.1
   D-Ribulose5-phosphate <-> D-Xylulose5-phosphate  (cytosol)
   Genes: NC_019748_1_3090727_3091419
   KEGG R01529; MetaNetX MNXR104083

29. D-Xylulose 5-phosphate D-glyceraldehyde-3-phosphate-lyase (adding phosphate; acetyl-phosphate-forming) (rxn01187_c0), EC 4.1.2.9
   Phosphate + D-Xylulose5-phosphate -> H2O + Acetylphosphate + Glyceraldehyde3-phosphate  (cytosol)
   Genes: NC_019748_1_2324138_2321790
   KEGG R01621; MetaNetX MNXR107093

30. ATP:beta-D-glucose 6-phosphotransferase (rxn01169_c0), EC 2.7.1.1, 2.7.1.2
   ATP + beta-D-Glucose -> H+ + ADP + beta-D-Glucose 6-phosphate  (cytosol)
   KEGG R01600; MetaNetX MNXR107081

31. Retinol:NAD+ oxidoreductase (rxn01530_c0), EC 1.1.1.1
   NAD + Retinol <-> H+ + NADH + Retinal  (cytosol)
   Genes: NC_019748_1_3754520_3757081 or NC_019748_1_3991164_3990058
   KEGG R02124; MetaNetX MNXR103439

32. Propane-1,3-diol:NAD+ 1-oxidoreductase (rxn01710_c0), EC 1.1.1.1
   H+ + NADH + Propanal <-> NAD + Optal  (cytosol)
   Genes: NC_019748_1_3754520_3757081 or NC_019748_1_3991164_3990058
   KEGG R02377; MetaNetX MNXR95727

33. Phenylethylalcohol:NAD+ oxidoreductase (rxn01902_c0), EC 1.1.1.1
   NAD + 2-phenylethanol <-> H+ + NADH + alpha-Tolualdehyde  (cytosol)
   Genes: NC_019748_1_3754520_3757081 or NC_019748_1_3991164_3990058
   KEGG R02611; MetaNetX MNXR95722

34. 3-Mercaptolactate:NAD+ oxidoreductase (rxn02228_c0), EC 1.1.1.27
   NAD + 3-Mercaptolactate <-> H+ + NADH + Mercaptopyruvate  (cytosol)
   Genes: NC_019765_1_171322_172248
   KEGG R03104; MetaNetX MNXR107949

35. 3-Phospho-D-erythronate hydro-lyase (rxn02936_c0), EC 4.2.1.11
   3-Phospho-D-erythronate <-> H2O + Phosphoenol-4-deoxy-3-tetrulosonate  (cytosol)
   Genes: NC_019748_1_716775_718037
   KEGG R04206; MetaNetX MNXR108733

36. 4-Hydroxyphenylethanol:NAD+ oxidoreductase (rxn02996_c0), EC 1.1.1.1
   NAD + Tyrosol <-> H+ + NADH + 4-Hydroxyphenylacetaldehyde  (cytosol)
   Genes: NC_019748_1_3754520_3757081 or NC_019748_1_3991164_3990058
   KEGG R04304; MetaNetX MNXR108795

37. rxn03282 (rxn03282_c0), EC 1.1.1.1
   NAD + 5beta-Cholestane-3alpha,7alpha,26-triol <-> H+ + NADH + 3alpha,7alpha-Dihydroxy-5beta-cholestan-26-al  (cytosol)
   Genes: NC_019748_1_3754520_3757081 or NC_019748_1_3991164_3990058
   KEGG R04805; MetaNetX MNXR109129

38. 3,4-Dihydroxyphenylethyleneglycol:NAD+ oxidoreductase (rxn03333_c0), EC 1.1.1.1
   NAD + 3,4-Dihydroxyphenylethyleneglycol <-> H+ + NADH + 3,4-Dihydroxymandelaldehyde  (cytosol)
   Genes: NC_019748_1_3754520_3757081 or NC_019748_1_3991164_3990058
   KEGG R04880; MetaNetX MNXR94833

39. 3-Methylbutanol:NAD(P) oxidoreductase (rxn03955_c0), EC 1.1.1.1
   NAD + Isoamyl alcohol <-> H+ + NADH + 3-Methylbutanal  (cytosol)
   Genes: NC_019748_1_3754520_3757081 or NC_019748_1_3991164_3990058
   MetaNetX MNXR95720

40. 1-hydroxymethylnaphthalene:NAD+ oxidoreductase (rxn04726_c0), EC 1.1.1.1
   NAD + 1-Naphthalenemethanol <-> H+ + NADH + 1-Naphthaldehyde  (cytosol)
   Genes: NC_019748_1_3754520_3757081 or NC_019748_1_3991164_3990058
   KEGG R06917; MetaNetX MNXR110642

41. (2-naphthyl)methanol:NAD+ oxidoreductase (rxn04736_c0), EC 1.1.1.1
   NAD + (2-Naphthyl)methanol <-> H+ + NADH + 2-Naphthaldehyde  (cytosol)
   Genes: NC_019748_1_3754520_3757081 or NC_019748_1_3991164_3990058
   KEGG R06927; MetaNetX MNXR110652

42. Trichloroethanol:NAD+ oxidoreductase (rxn04908_c0), EC 1.1.1.1
   H+ + NADH + Chloral hydrate -> H2O + NAD + Trichloroethanol  (cytosol)
   Genes: NC_019748_1_3754520_3757081 or NC_019748_1_3991164_3990058
   KEGG R07105; MetaNetX MNXR110813

43. alcophosphamide:NAD+ oxidoreductase (rxn11809_c0), EC 1.1.1.1
   H+ + NADH + Aldophosphamide <-> NAD + Alcophosphamide  (cytosol)
   Genes: NC_019748_1_3754520_3757081 or NC_019748_1_3991164_3990058
   KEGG R08281; MetaNetX MNXR111836

44. 2-phenyl-1,3-propanediol monocarbamate:NAD+ oxidoreductase (rxn11834_c0), EC 1.1.1.1
   NAD + 2-Phenyl-1,3-propanediol monocarbamate <-> H+ + NADH + 3-Carbamoyl-2-phenylpropionaldehyde  (cytosol)
   Genes: NC_019748_1_3754520_3757081 or NC_019748_1_3991164_3990058
   KEGG R08306; MetaNetX MNXR111858

45. 4-hydroxy-5-phenyltetrahydro-1,3-oxazin-2-one:NAD+ oxidoreductase (rxn11838_c0), EC 1.1.1.1
   NAD + 4-Hydroxy-5-phenyltetrahydro-1,3-oxazin-2-one <-> H+ + NADH + 5-Phenyl-1,3-oxazinane-2,4-dione  (cytosol)
   Genes: NC_019748_1_3754520_3757081 or NC_019748_1_3991164_3990058
   KEGG R08310; MetaNetX MNXR111862

46. trans-3-Chloro-2-propene-1-ol:NAD+ oxidoreductase (rxn14054_c0), EC 1.1.1.1
   NAD + trans-3-Chloro-2-propene-1-ol <-> H+ + NADH + 3-Chloroallyl aldehyde  (cytosol)
   Genes: NC_019748_1_3754520_3757081 or NC_019748_1_3991164_3990058
   KEGG R05233; MetaNetX MNXR109409

47. cis-3-Chloro-2-propene-1-ol:NAD+ oxidoreductase (rxn14089_c0), EC 1.1.1.1
   NAD + cis-3-Chloro-2-propene-1-ol <-> H+ + NADH + cis-3-Chloroallyl aldehyde  (cytosol)
   Genes: NC_019748_1_3754520_3757081 or NC_019748_1_3991164_3990058
   KEGG R05234; MetaNetX MNXR109410

48. ATP:D-fructose 6-phosphotransferase (rxn15081_c0), EC 2.7.1.4
   ATP + D-Fructose -> H+ + ADP + 6-O-phosphonato-beta-D-fructofuranose  (cytosol)

49. alpha-D-Glucose 6-phosphate ketol-isomerase (rxn15364_c0), EC 5.3.1.9
   6-O-phosphonato-alpha-D-glucopyranose <-> 6-O-phosphonato-beta-D-fructofuranose  (cytosol)
   Genes: NC_019748_1_2183164_2184684

50. ATP:alpha-D-glucose 6-phosphotransferase (rxn15249_c0), EC 2.7.1.1, 2.7.1.2
   ATP + ALPHA-D-GLUCOSE -> H+ + ADP + 6-O-phosphonato-alpha-D-glucopyranose  (cytosol)

51. ATP:D-fructose 6-phosphotransferase (rxn15435_c0), EC 2.7.1.4
   ATP + FRUCTOSE -> H+ + ADP + 6-O-phosphonato-beta-D-fructofuranose  (cytosol)

52. Ribulose Phosphate 3 Epimerase (rxn33862_c0), EC 5.1.3.1
   L-ribulose-5-phosphate <-> L-Xylulose 5-phosphate  (cytosol)
   Genes: NC_019748_1_3090727_3091419